# Carotenoid biosynthesis - Mycobacterium tuberculosis KZN 4207
KEGG pathway mtk00906
Organism: Mycobacterium tuberculosis KZN 4207 (Prokaryotes > Bacteria > Actinomycetota > Mycobacterium)
The steps and any description are KEGG's general ones. This genome's genes are matched to them by orthology.
Class: Metabolism > Metabolism of terpenoids and polyketides

Reactions
- Geranylgeranyl diphosphate => Prephytoene diphosphate. 2 Geranylgeranyl diphosphate <=> Diphosphate + Prephytoene diphosphate (R02065, EC 2.5.1.32). Catalysed by 15-cis-phytoene synthase: TBSG_03470.
- Prephytoene diphosphate => 15-cis-Phytoene. Prephytoene diphosphate <=> Diphosphate + 15-cis-Phytoene (R04218, EC 2.5.1.32). Catalysed by 15-cis-phytoene synthase: TBSG_03470.
- Prephytoene diphosphate => 15-cis-Phytoene. Prephytoene diphosphate <=> all-trans-Phytoene + Diphosphate (R07270, EC 2.5.1.32). Catalysed by 15-cis-phytoene synthase: TBSG_03470.
